A KEGG organism pathway
Organism: Marinobacterium iners (Prokaryotes > Bacteria > other Gammaproteobacteria > Marinobacterium) (part 2 of 8)
The steps and any description are KEGG's general ones. This genome's genes are matched to them by orthology.

Reaction sequence 7:
Step 8: L-Histidinol phosphate <=> L-Histidinol. L-Histidinol phosphate + H2O <=> L-Histidinol + Orthophosphate (R03013, EC 3.1.3.15). Catalysed by histidinol-phosphatase: CFI10_01075.
Step 9: L-Histidinol <=> L-Histidinal. L-Histidinol + NAD+ <=> L-Histidinal + NADH + H+ (R03012, EC 1.1.1.23). Catalysed by histidinol dehydrogenase: hisD (CFI10_03410).
Step 10: L-Histidinal <=> L-Histidine. L-Histidinal + H2O + NAD+ <=> L-Histidine + NADH + H+ (R01163, EC 1.1.1.23). Catalysed by histidinol dehydrogenase: hisD.

Reaction sequence 8:
Step 1: L-Aspartate <=> 4-Phospho-L-aspartate. ATP + L-Aspartate <=> ADP + 4-Phospho-L-aspartate (R00480, EC 2.7.2.4). Catalysed by aspartate kinase: CFI10_10775, CFI10_15665.
Step 2: 4-Phospho-L-aspartate <=> L-Aspartate 4-semialdehyde. L-Aspartate 4-semialdehyde + Orthophosphate + NADP+ <=> 4-Phospho-L-aspartate + NADPH + H+ (R02291, EC 1.2.1.11). Catalysed by aspartate-semialdehyde dehydrogenase: CFI10_10390, asd (CFI10_10395).
Step 3: L-Aspartate 4-semialdehyde <=> (2S,4S)-4-Hydroxy-2,3,4,5-tetrahydrodipicolinate. L-Aspartate 4-semialdehyde + Pyruvate <=> (2S,4S)-4-Hydroxy-2,3,4,5-tetrahydrodipicolinate + H2O (R10147, EC 4.3.3.7). Catalysed by 4-hydroxy-tetrahydrodipicolinate synthase: CFI10_08545.
Step 4: (2S,4S)-4-Hydroxy-2,3,4,5-tetrahydrodipicolinate <=> 2,3,4,5-Tetrahydrodipicolinate. 2,3,4,5-Tetrahydrodipicolinate + NAD+ + H2O <=> (2S,4S)-4-Hydroxy-2,3,4,5-tetrahydrodipicolinate + NADH + H+ (R04198, EC 1.17.1.8). Catalysed by 4-hydroxy-tetrahydrodipicolinate reductase: CFI10_01880. Alternatively: 2,3,4,5-Tetrahydrodipicolinate + NADP+ + H2O <=> (2S,4S)-4-Hydroxy-2,3,4,5-tetrahydrodipicolinate + NADPH + H+ (R04199, EC 1.17.1.8). Catalysed by 4-hydroxy-tetrahydrodipicolinate reductase: CFI10_01880.
Step 5: 2,3,4,5-Tetrahydrodipicolinate <=> N-Succinyl-2-L-amino-6-oxoheptanedioate. Succinyl-CoA + 2,3,4,5-Tetrahydrodipicolinate + H2O <=> CoA + N-Succinyl-2-L-amino-6-oxoheptanedioate (R04365, EC 2.3.1.117). Catalysed by 2,3,4,5-tetrahydropyridine-2,6-dicarboxylate N-succinyltransferase: dapD (CFI10_15125).
Step 6: N-Succinyl-2-L-amino-6-oxoheptanedioate <=> N-Succinyl-LL-2,6-diaminoheptanedioate. N-Succinyl-LL-2,6-diaminoheptanedioate + 2-Oxoglutarate <=> N-Succinyl-2-L-amino-6-oxoheptanedioate + L-Glutamate (R04475, EC 2.6.1.17). Catalysed by acetylornithine/N-succinyldiaminopimelate aminotransferase: CFI10_03785; N-succinyldiaminopimelate aminotransferase: dapC (CFI10_15115).
Step 7: N-Succinyl-LL-2,6-diaminoheptanedioate <=> LL-2,6-Diaminoheptanedioate. N-Succinyl-LL-2,6-diaminoheptanedioate + H2O <=> Succinate + LL-2,6-Diaminoheptanedioate (R02734, EC 3.5.1.18). Catalysed by succinyl-diaminopimelate desuccinylase: CFI10_15130.
Step 8: LL-2,6-Diaminoheptanedioate <=> meso-2,6-Diaminoheptanedioate (R02735, EC 5.1.1.7). Catalysed by diaminopimelate epimerase: CFI10_18075.
Step 9: meso-2,6-Diaminoheptanedioate <=> L-Lysine. meso-2,6-Diaminoheptanedioate <=> L-Lysine + CO2 (R00451, EC 4.1.1.20). Catalysed by diaminopimelate decarboxylase: lysA (CFI10_18080).

Reaction sequence 9:
Step 1: Malonyl-[acyl-carrier protein] <=> Malonyl-[acp] methyl ester. S-Adenosyl-L-methionine + Malonyl-[acyl-carrier protein] <=> S-Adenosyl-L-homocysteine + Malonyl-[acp] methyl ester (R09543, EC 2.1.1.197). Catalysed by malonyl-CoA O-methyltransferase: bioC (CFI10_05590).
Step 2: Malonyl-[acp] methyl ester <=> 3-Ketoglutaryl-[acp] methyl ester. Malonyl-[acp] methyl ester + Malonyl-[acyl-carrier protein] <=> 3-Ketoglutaryl-[acp] methyl ester + CO2 + Acyl-carrier protein (R10115, EC 2.3.1.179, 2.3.1.41). Catalysed by 3-oxoacyl-[acyl-carrier-protein] synthase I: CFI10_01390; 3-oxoacyl-[acyl-carrier-protein] synthase II: fabF.
Step 3: 3-Ketoglutaryl-[acp] methyl ester <=> 3-Hydroxyglutaryl-[acp] methyl ester. 3-Ketoglutaryl-[acp] methyl ester + NADPH + H+ <=> 3-Hydroxyglutaryl-[acp] methyl ester + NADP+ (R10116, EC 1.1.1.100). Catalysed by 3-oxoacyl-[acyl-carrier protein] reductase: fabG, CFI10_04640.
Step 4: 3-Hydroxyglutaryl-[acp] methyl ester <=> Enoylglutaryl-[acp] methyl ester. 3-Hydroxyglutaryl-[acp] methyl ester <=> Enoylglutaryl-[acp] methyl ester + H2O (R10117, EC 4.2.1.59). Catalysed by 3-hydroxyacyl-[acyl-carrier-protein] dehydratase: fabZ.
Step 5: Enoylglutaryl-[acp] methyl ester <=> Glutaryl-[acp] methyl ester. Enoylglutaryl-[acp] methyl ester + NADPH + H+ <=> Glutaryl-[acp] methyl ester + NADP+ (R10118, EC 1.3.1.10). Catalysed by enoyl-[acyl-carrier protein] reductase I: CFI10_16595.
Step 6: Glutaryl-[acp] methyl ester <=> 3-Ketopimeloyl-[acp] methyl ester. Glutaryl-[acp] methyl ester + Malonyl-[acyl-carrier protein] <=> 3-Ketopimeloyl-[acp] methyl ester + CO2 + Acyl-carrier protein (R10119, EC 2.3.1.179, 2.3.1.41). Catalysed by 3-oxoacyl-[acyl-carrier-protein] synthase I: CFI10_01390; 3-oxoacyl-[acyl-carrier-protein] synthase II: fabF.
Step 7: 3-Ketopimeloyl-[acp] methyl ester <=> 3-Hydroxypimeloyl-[acp] methyl ester. 3-Ketopimeloyl-[acp] methyl ester + NADPH + H+ <=> 3-Hydroxypimeloyl-[acp] methyl ester + NADP+ (R10120, EC 1.1.1.100). Catalysed by 3-oxoacyl-[acyl-carrier protein] reductase: fabG, CFI10_04640.
Step 8: 3-Hydroxypimeloyl-[acp] methyl ester <=> Enoylpimeloyl-[acp] methyl ester. 3-Hydroxypimeloyl-[acp] methyl ester <=> Enoylpimeloyl-[acp] methyl ester + H2O (R10121, EC 4.2.1.59). Catalysed by 3-hydroxyacyl-[acyl-carrier-protein] dehydratase: fabZ.
Step 9: Enoylpimeloyl-[acp] methyl ester <=> Pimeloyl-[acyl-carrier protein] methyl ester. Enoylpimeloyl-[acp] methyl ester + NADPH + H+ <=> Pimeloyl-[acyl-carrier protein] methyl ester + NADP+ (R10122, EC 1.3.1.10). Catalysed by enoyl-[acyl-carrier protein] reductase I: CFI10_16595.
Step 10: Pimeloyl-[acyl-carrier protein] methyl ester <=> Pimeloyl-[acyl-carrier protein]. Pimeloyl-[acyl-carrier protein] methyl ester + H2O <=> Pimeloyl-[acyl-carrier protein] + Methanol (R09725, EC 3.1.1.85). Catalysed by pimeloyl-[acyl-carrier protein] methyl ester esterase: bioH (CFI10_05585).

Reaction sequence 10:
Step 1: GTP <=> 2,5-Diamino-6-(5-phospho-D-ribosylamino)pyrimidin-4(3H)-one. GTP + 4 H2O <=> Formate + 2,5-Diamino-6-(5-phospho-D-ribosylamino)pyrimidin-4(3H)-one + 2 Orthophosphate (R00425, EC 3.5.4.25). Catalysed by GTP cyclohydrolase II: ribA (CFI10_16310); 3,4-dihydroxy 2-butanone 4-phosphate synthase / GTP cyclohydrolase II: ribB (CFI10_16335).
Step 2: 2,5-Diamino-6-(5-phospho-D-ribosylamino)pyrimidin-4(3H)-one <=> 5-Amino-6-(5'-phosphoribosylamino)uracil. 2,5-Diamino-6-(5-phospho-D-ribosylamino)pyrimidin-4(3H)-one + H2O <=> 5-Amino-6-(5'-phosphoribosylamino)uracil + Ammonia (R03459, EC 3.5.4.26). Catalysed by diaminohydroxyphosphoribosylaminopyrimidine deaminase / 5-amino-6-(5-phosphoribosylamino)uracil reductase: ribD (CFI10_16345).
Step 3: 5-Amino-6-(5'-phosphoribosylamino)uracil <=> 5-Amino-6-(5'-phospho-D-ribitylamino)uracil. 5-Amino-6-(5'-phospho-D-ribitylamino)uracil + NADP+ <=> 5-Amino-6-(5'-phosphoribosylamino)uracil + NADPH + H+ (R03458, EC 1.1.1.193). Catalysed by diaminohydroxyphosphoribosylaminopyrimidine deaminase / 5-amino-6-(5-phosphoribosylamino)uracil reductase: ribD.
Step 4: 5-Amino-6-(5'-phospho-D-ribitylamino)uracil <=> 5-Amino-6-(1-D-ribitylamino)uracil. 5-Amino-6-(5'-phospho-D-ribitylamino)uracil + H2O <=> 5-Amino-6-(1-D-ribitylamino)uracil + Orthophosphate (R07280, EC 3.1.3.104). Catalysed by FMN hydrolase / 5-amino-6-(5-phospho-D-ribitylamino)uracil phosphatase: CFI10_18060.
Step 5: New starting compound: D-Ribulose 5-phosphate <=> L-3,4-Dihydroxybutan-2-one 4-phosphate. D-Ribulose 5-phosphate <=> L-3,4-Dihydroxybutan-2-one 4-phosphate + Formate (R07281, EC 4.1.99.12). Catalysed by 3,4-dihydroxy 2-butanone 4-phosphate synthase / GTP cyclohydrolase II: ribB.
Step 6: 5-Amino-6-(1-D-ribitylamino)uracil + L-3,4-Dihydroxybutan-2-one 4-phosphate <=> 6,7-Dimethyl-8-(D-ribityl)lumazine. 5-Amino-6-(1-D-ribitylamino)uracil + L-3,4-Dihydroxybutan-2-one 4-phosphate <=> 6,7-Dimethyl-8-(D-ribityl)lumazine + 2 H2O + Orthophosphate (R04457, EC 2.5.1.78). Catalysed by 6,7-dimethyl-8-ribityllumazine synthase: CFI10_16330.
Step 7: 6,7-Dimethyl-8-(D-ribityl)lumazine <=> Riboflavin. 2 6,7-Dimethyl-8-(D-ribityl)lumazine <=> Riboflavin + 5-Amino-6-(1-D-ribitylamino)uracil (R00066, EC 2.5.1.9). Catalysed by riboflavin synthase: CFI10_11945, CFI10_16340.
Step 8: Riboflavin <=> FMN. ATP + Riboflavin <=> ADP + FMN (R00549, EC 2.7.1.26). Catalysed by riboflavin kinase / FMN adenylyltransferase: ribF (CFI10_01435).
Step 9: FMN <=> FAD. ATP + FMN <=> Diphosphate + FAD (R00161, EC 2.7.7.2). Catalysed by riboflavin kinase / FMN adenylyltransferase: ribF.

Reaction sequence 11:
Step 1: L-Leucine <=> 4-Methyl-2-oxopentanoate. L-Leucine + 2-Oxoglutarate <=> 4-Methyl-2-oxopentanoate + L-Glutamate (R01090, EC 2.6.1.42). Catalysed by branched-chain amino acid aminotransferase: CFI10_18180.
Step 2: 4-Methyl-2-oxopentanoate + Enzyme N6-(lipoyl)lysine => [Dihydrolipoyllysine-residue (2-methylpropanoyl)transferase] S-(3-methylbutanoyl)dihydrolipoyllysine. 4-Methyl-2-oxopentanoate + Thiamin diphosphate <=> 3-Methyl-1-hydroxybutyl-ThPP + CO2 (R07601, EC 1.2.4.4). Catalysed by 2-oxoisovalerate dehydrogenase E1 component subunit alpha: pdhA (CFI10_05290); 2-oxoisovalerate dehydrogenase E1 component subunit beta: CFI10_05285. Then: 3-Methyl-1-hydroxybutyl-ThPP + Enzyme N6-(lipoyl)lysine <=> [Dihydrolipoyllysine-residue (2-methylpropanoyl)transferase] S-(3-methylbutanoyl)dihydrolipoyllysine + Thiamin diphosphate (R07602, EC 1.2.4.4). Catalysed by 2-oxoisovalerate dehydrogenase E1 component subunit alpha: pdhA; 2-oxoisovalerate dehydrogenase E1 component subunit beta: CFI10_05285.
Step 3: [Dihydrolipoyllysine-residue (2-methylpropanoyl)transferase] S-(3-methylbutanoyl)dihydrolipoyllysine <=> 3-Methylbutanoyl-CoA + Enzyme N6-(dihydrolipoyl)lysine. 3-Methylbutanoyl-CoA + Enzyme N6-(dihydrolipoyl)lysine <=> CoA + [Dihydrolipoyllysine-residue (2-methylpropanoyl)transferase] S-(3-methylbutanoyl)dihydrolipoyllysine (R04097, EC 2.3.1.168). Catalysed by 2-oxoisovalerate dehydrogenase E2 component (dihydrolipoyl transacylase): CFI10_05280.
Step 4: Enzyme N6-(dihydrolipoyl)lysine <=> Enzyme N6-(lipoyl)lysine. Reaction R07618 (lpdA, CFI10_12165), as in step 6 of reaction sequence 3.
Step 5: From the product of step 3: 3-Methylbutanoyl-CoA <=> 3-Methylcrotonyl-CoA. 3-Methylbutanoyl-CoA + FAD <=> 3-Methylcrotonyl-CoA + FADH2 (R04095, EC 1.3.8.4). Catalysed by isovaleryl-CoA dehydrogenase: CFI10_08280.
Step 6: 3-Methylcrotonyl-CoA <=> 3-Methylglutaconyl-CoA. ATP + 3-Methylcrotonyl-CoA + HCO3- <=> ADP + Orthophosphate + 3-Methylglutaconyl-CoA (R04138, EC 6.4.1.4). Catalysed by 3-methylcrotonyl-CoA carboxylase alpha subunit: CFI10_08265; 3-methylcrotonyl-CoA carboxylase beta subunit: CFI10_08275.
Step 7: 3-Methylglutaconyl-CoA <=> (S)-3-Hydroxy-3-methylglutaryl-CoA. (S)-3-Hydroxy-3-methylglutaryl-CoA <=> 3-Methylglutaconyl-CoA + H2O (R02085, EC 4.2.1.18). Catalysed by methylglutaconyl-CoA hydratase: CFI10_08270.
Step 8: (S)-3-Hydroxy-3-methylglutaryl-CoA <=> Acetoacetate. (S)-3-Hydroxy-3-methylglutaryl-CoA <=> Acetyl-CoA + Acetoacetate (R01360, EC 4.1.3.4). Catalysed by hydroxymethylglutaryl-CoA lyase: CFI10_02350, CFI10_08260.

Reaction sequence 12:
Step 1: Chorismate <=> 4-Hydroxybenzoate. 4-Hydroxybenzoate + Pyruvate <=> Chorismate (R01302, EC 4.1.3.40). Catalysed by chorismate lyase: CFI10_18320.
Step 2: 4-Hydroxybenzoate + all-trans-Polyprenyl diphosphate <=> 4-Hydroxy-3-polyprenylbenzoate. all-trans-Polyprenyl diphosphate + 4-Hydroxybenzoate <=> 4-Hydroxy-3-polyprenylbenzoate + Diphosphate (R05000, EC 2.5.1.39). Catalysed by 4-hydroxybenzoate polyprenyltransferase: CFI10_18325.
Step 3: 4-Hydroxy-3-polyprenylbenzoate <=> 2-Polyprenylphenol. 2-Polyprenylphenol + CO2 <=> 4-Hydroxy-3-polyprenylbenzoate (R04985, EC 4.1.1.98). Catalysed by 4-hydroxy-3-polyprenylbenzoate decarboxylase: CFI10_00935; flavin prenyltransferase: CFI10_05405.
Step 4: 2-Polyprenylphenol <=> 2-Polyprenyl-6-hydroxyphenol. 2-Polyprenylphenol + NADPH + H+ + Oxygen <=> 2-Polyprenyl-6-hydroxyphenol + NADP+ + H2O (R08768, EC 1.14.13.240). Catalysed by 2-polyprenylphenol 6-hydroxylase: CFI10_01045.
Step 5: 2-Polyprenyl-6-hydroxyphenol <=> 2-Polyprenyl-6-methoxyphenol. 2-Polyprenyl-6-hydroxyphenol + S-Adenosyl-L-methionine <=> 2-Polyprenyl-6-methoxyphenol + S-Adenosyl-L-homocysteine (R08769, EC 2.1.1.222). Catalysed by 2-polyprenyl-6-hydroxyphenyl methylase / 3-demethylubiquinone-9 3-methyltransferase: CFI10_05715.
Step 6: 2-Polyprenyl-6-methoxyphenol <=> 2-Methoxy-6-all-trans-polyprenyl-1,4-benzoquinol. 2-Polyprenyl-6-methoxyphenol + Oxygen <=> 2-Methoxy-6-all-trans-polyprenyl-1,4-benzoquinol + H2O (R12658, EC 1.14.13.-). Catalysed by 2-octaprenyl-6-methoxyphenol hydroxylase: CFI10_01040.
Step 7: 2-Methoxy-6-all-trans-polyprenyl-1,4-benzoquinol <=> 5-Methoxy-2-methyl-3-(all-trans-polyprenyl)benzene-1,4-diol. S-Adenosyl-L-methionine + 2-Methoxy-6-all-trans-polyprenyl-1,4-benzoquinol <=> S-Adenosyl-L-homocysteine + 5-Methoxy-2-methyl-3-(all-trans-polyprenyl)benzene-1,4-diol (R09737, EC 2.1.1.201). Catalysed by demethylmenaquinone methyltransferase / 2-methoxy-6-polyprenyl-1,4-benzoquinol methylase: CFI10_17255.
Step 8: 5-Methoxy-2-methyl-3-(all-trans-polyprenyl)benzene-1,4-diol <=> 3-Demethylubiquinol. 5-Methoxy-2-methyl-3-(all-trans-polyprenyl)benzene-1,4-diol + Reduced acceptor + Oxygen <=> 3-Demethylubiquinol + Acceptor + H2O (R12067, EC 1.14.99.60). Catalysed by 3-demethoxyubiquinol 3-hydroxylase: ubiF (CFI10_09160).
Step 9: 3-Demethylubiquinol <=> Ubiquinol. S-Adenosyl-L-methionine + 3-Demethylubiquinol <=> S-Adenosyl-L-homocysteine + Ubiquinol (R12657, EC 2.1.1.64). Catalysed by 2-polyprenyl-6-hydroxyphenyl methylase / 3-demethylubiquinone-9 3-methyltransferase: CFI10_05715.

Reaction sequence 13:
Step 1: Oxaloacetate + Propanoyl-CoA <=> 2-Methylcitrate. 2-Methylcitrate + CoA <=> Propanoyl-CoA + Oxaloacetate + H2O (R00931, EC 2.3.3.5). Catalysed by 2-methylcitrate synthase: CFI10_08860.
Step 2: 2-Methylcitrate <=> 2-Methyl-trans-aconitate. 2-Methylcitrate <=> 2-Methyl-trans-aconitate + H2O (R11263, EC 4.2.1.117). Catalysed by 2-methylcitrate dehydratase (2-methyl-trans-aconitate forming): CFI10_08865.
Step 3: 2-Methyl-trans-aconitate <=> (Z)-But-2-ene-1,2,3-tricarboxylate (R11264, EC 5.3.3.-). Catalysed by 2-methylaconitate isomerase: prpF (CFI10_08870).
Step 4: (Z)-But-2-ene-1,2,3-tricarboxylate <=> (2S,3R)-3-Hydroxybutane-1,2,3-tricarboxylate. (2S,3R)-3-Hydroxybutane-1,2,3-tricarboxylate <=> (Z)-But-2-ene-1,2,3-tricarboxylate + H2O (R04425, EC 4.2.1.99). Catalysed by aconitate hydratase 2 / 2-methylisocitrate dehydratase: acnB; aconitate hydratase A / 2-methylisocitrate dehydratase: acnA.
Step 5: (2S,3R)-3-Hydroxybutane-1,2,3-tricarboxylate <=> Succinate. (2S,3R)-3-Hydroxybutane-1,2,3-tricarboxylate <=> Pyruvate + Succinate (R00409, EC 4.1.3.30). Catalysed by isocitrate/methylisocitrate lyase: CFI10_09050; methylisocitrate lyase: CFI10_08855.
Step 6: Succinate <=> Fumarate. Reaction R02164 (CFI10_10895, sdhB, sdhC, sdhD), as in step 8 of reaction sequence 3.
Step 7: Fumarate <=> (S)-Malate. Reaction R01082 (CFI10_03515, aspA), as in step 9 of reaction sequence 3.
Step 8: (S)-Malate <=> Oxaloacetate. Reaction R00342 (CFI10_08360), as in step 10 of reaction sequence 3. Alternatively: Reaction R00361 (mqo), as in step 10 of reaction sequence 3.

Reaction sequence 14:
Step 1: ADP <=> dADP. dADP + Thioredoxin disulfide + H2O <=> Thioredoxin + ADP (R02017, EC 1.17.4.1). Catalysed by ribonucleoside-diphosphate reductase alpha chain: CFI10_07355; ribonucleoside-diphosphate reductase beta chain: CFI10_07360.
Step 2: dADP <=> dATP. ATP + dADP <=> ADP + dATP (R01137, EC 2.7.4.6). Catalysed by nucleoside-diphosphate kinase: CFI10_14195.
Step 3: New starting compound: GDP <=> dGDP. dGDP + Thioredoxin disulfide + H2O <=> GDP + Thioredoxin (R02019, EC 1.17.4.1). Catalysed by ribonucleoside-diphosphate reductase alpha chain: CFI10_07355; ribonucleoside-diphosphate reductase beta chain: CFI10_07360.
Step 4: dGDP <=> dGTP. ATP + dGDP <=> ADP + dGTP (R01857, EC 2.7.4.6). Catalysed by nucleoside-diphosphate kinase: CFI10_14195.
Step 5: New starting compound: CDP <=> dCDP. dCDP + Thioredoxin disulfide + H2O <=> Thioredoxin + CDP (R02024, EC 1.17.4.1). Catalysed by ribonucleoside-diphosphate reductase alpha chain: CFI10_07355; ribonucleoside-diphosphate reductase beta chain: CFI10_07360.
Step 6: dCDP <=> dCTP. ATP + dCDP <=> ADP + dCTP (R02326, EC 2.7.4.6). Catalysed by nucleoside-diphosphate kinase: CFI10_14195.
Step 7: New starting compound: UDP <=> dUDP. dUDP + Thioredoxin disulfide + H2O <=> Thioredoxin + UDP (R02018, EC 1.17.4.1). Catalysed by ribonucleoside-diphosphate reductase alpha chain: CFI10_07355; ribonucleoside-diphosphate reductase beta chain: CFI10_07360.
Step 8: dUDP <=> dUTP. ATP + dUDP <=> ADP + dUTP (R02331, EC 2.7.4.6). Catalysed by nucleoside-diphosphate kinase: CFI10_14195.

Reaction sequence 15:
Step 1: Oxaloacetate <=> Phosphoenolpyruvate. ATP + Oxaloacetate <=> ADP + Phosphoenolpyruvate + CO2 (R00341, EC 4.1.1.49). Catalysed by phosphoenolpyruvate carboxykinase (ATP): CFI10_00910.
Step 2: Phosphoenolpyruvate <=> 2-Phospho-D-glycerate. 2-Phospho-D-glycerate <=> Phosphoenolpyruvate + H2O (R00658, EC 4.2.1.11). Catalysed by enolase 1/2/3: CFI10_15910.
Step 3: 2-Phospho-D-glycerate <=> 3-Phospho-D-glycerate (R01518, EC 5.4.2.12). Catalysed by 2,3-bisphosphoglycerate-independent phosphoglycerate mutase: CFI10_18625.
Step 4: 3-Phospho-D-glycerate <=> 3-Phospho-D-glyceroyl phosphate. ATP + 3-Phospho-D-glycerate <=> ADP + 3-Phospho-D-glyceroyl phosphate (R01512, EC 2.7.2.3). Catalysed by phosphoglycerate kinase: pgk (CFI10_17945).
Step 5: 3-Phospho-D-glyceroyl phosphate <=> D-Glyceraldehyde 3-phosphate. D-Glyceraldehyde 3-phosphate + Orthophosphate + NAD+ <=> 3-Phospho-D-glyceroyl phosphate + NADH + H+ (R01061, EC 1.2.1.12). Catalysed by glyceraldehyde 3-phosphate dehydrogenase (phosphorylating): gap (CFI10_08695), gap (CFI10_09410).
Step 6: D-Glyceraldehyde 3-phosphate <=> Glycerone phosphate (R01015, EC 5.3.1.1). Catalysed by triosephosphate isomerase (TIM): CFI10_16825.
Step 7: Glycerone phosphate + D-Glyceraldehyde 3-phosphate <=> D-Fructose 1,6-bisphosphate. D-Fructose 1,6-bisphosphate <=> Glycerone phosphate + D-Glyceraldehyde 3-phosphate (R01068, EC 4.1.2.13). Catalysed by fructose-bisphosphate aldolase, class II: CFI10_17940.
Step 8: D-Fructose 1,6-bisphosphate <=> D-Fructose 6-phosphate. D-Fructose 1,6-bisphosphate + H2O <=> D-Fructose 6-phosphate + Orthophosphate (R00762, EC 3.1.3.11). Catalysed by fructose-1,6-bisphosphatase I: CFI10_05395.

Reaction sequence 16:
Step 1: Benzoate <=> (1R,6S)-1,6-Dihydroxycyclohexa-2,4-diene-1-carboxylate. Benzoate + NADH + H+ + Oxygen <=> (1R,6S)-1,6-Dihydroxycyclohexa-2,4-diene-1-carboxylate + NAD+ (R05621, EC 1.14.12.10). Catalysed by benzoate/toluate 1,2-dioxygenase subunit alpha: benA (CFI10_04825); benzoate/toluate 1,2-dioxygenase subunit beta: CFI10_04830; benzoate/toluate 1,2-dioxygenase reductase component: CFI10_04835.
Step 2: (1R,6S)-1,6-Dihydroxycyclohexa-2,4-diene-1-carboxylate <=> Catechol. (1R,6S)-1,6-Dihydroxycyclohexa-2,4-diene-1-carboxylate + NAD+ <=> Catechol + NADH + CO2 + H+ (R00813, EC 1.3.1.25). Catalysed by dihydroxycyclohexadiene carboxylate dehydrogenase: benD (CFI10_04840).
Step 3: New starting compound: Toluate <=> cis-1,2-Dihydroxy-4-methylcyclohexa-3,5-diene-1-carboxylate. Toluate + Oxygen + NADH + H+ <=> cis-1,2-Dihydroxy-4-methylcyclohexa-3,5-diene-1-carboxylate + NAD+ (R05290, EC 1.14.12.-). Catalysed by benzoate/toluate 1,2-dioxygenase subunit alpha: benA; benzoate/toluate 1,2-dioxygenase subunit beta: CFI10_04830; benzoate/toluate 1,2-dioxygenase reductase component: CFI10_04835.
Step 4: cis-1,2-Dihydroxy-4-methylcyclohexa-3,5-diene-1-carboxylate <=> 4-Methylcatechol. cis-1,2-Dihydroxy-4-methylcyclohexa-3,5-diene-1-carboxylate + NAD+ <=> 4-Methylcatechol + CO2 + NADH + H+ (R05292, EC 1.3.1.67). Catalysed by dihydroxycyclohexadiene carboxylate dehydrogenase: benD.
Step 5: New starting compound: o-Toluate <=> 1,2-Dihydroxy-6-methylcyclohexa-3,5-dienecarboxylate. o-Toluate + Oxygen + NADH + H+ <=> 1,2-Dihydroxy-6-methylcyclohexa-3,5-dienecarboxylate + NAD+ (R05428, EC 1.14.12.-). Catalysed by benzoate/toluate 1,2-dioxygenase subunit alpha: benA; benzoate/toluate 1,2-dioxygenase subunit beta: CFI10_04830; benzoate/toluate 1,2-dioxygenase reductase component: CFI10_04835.
Step 6: 1,2-Dihydroxy-6-methylcyclohexa-3,5-dienecarboxylate <=> 2,3-Dihydroxytoluene. 1,2-Dihydroxy-6-methylcyclohexa-3,5-dienecarboxylate + NAD+ <=> 2,3-Dihydroxytoluene + NADH + CO2 + H+ (R05314, EC 1.3.1.68). Catalysed by dihydroxycyclohexadiene carboxylate dehydrogenase: benD.
Step 7: New starting compound: m-Methylbenzoate <=> 1,6-Dihydroxy-5-methylcyclohexa-2,4-dienecarboxylate. m-Methylbenzoate + NADH + Oxygen + H+ <=> 1,6-Dihydroxy-5-methylcyclohexa-2,4-dienecarboxylate + NAD+ (R05665, EC 1.14.12.-). Catalysed by benzoate/toluate 1,2-dioxygenase subunit alpha: benA; benzoate/toluate 1,2-dioxygenase subunit beta: CFI10_04830; benzoate/toluate 1,2-dioxygenase reductase component: CFI10_04835.
Step 8: 1,6-Dihydroxy-5-methylcyclohexa-2,4-dienecarboxylate <=> 2,3-Dihydroxytoluene. 1,6-Dihydroxy-5-methylcyclohexa-2,4-dienecarboxylate + NAD+ <=> 2,3-Dihydroxytoluene + CO2 + NADH + H+ (R05309, EC 1.3.1.-). Catalysed by dihydroxycyclohexadiene carboxylate dehydrogenase: benD.

Reaction sequence 17:
Step 1: L-Glutamyl-tRNA(Glu) <=> (S)-4-Amino-5-oxopentanoate. Reaction R04109 (CFI10_15440), as in step 2 of reaction sequence 6.
Step 2: (S)-4-Amino-5-oxopentanoate <=> 5-Aminolevulinate. Reaction R02272 (hemL), as in step 3 of reaction sequence 6.
Step 3: 5-Aminolevulinate <=> Porphobilinogen. Reaction R00036 (CFI10_18535), as in step 4 of reaction sequence 6.
Step 4: Porphobilinogen <=> Hydroxymethylbilane. Reaction R00084 (CFI10_00960), as in step 5 of reaction sequence 6.
Step 5: Hydroxymethylbilane <=> Uroporphyrinogen III. Reaction R03165 (CFI10_00955), as in step 6 of reaction sequence 6.
Step 6: Uroporphyrinogen III <=> Precorrin 2. 2 S-Adenosyl-L-methionine + Uroporphyrinogen III <=> 2 S-Adenosyl-L-homocysteine + Precorrin 2 (R03194, EC 2.1.1.107). Catalysed by uroporphyrin-III C-methyltransferase / precorrin-2 dehydrogenase / sirohydrochlorin ferrochelatase: cobA (CFI10_07565); uroporphyrin-III C-methyltransferase: cobA (CFI10_16105); uroporphyrin-III C-methyltransferase: CFI10_00950.
Step 7: Precorrin 2 <=> Sirohydrochlorin. Precorrin 2 + NAD+ <=> Sirohydrochlorin + NADH + H+ (R03947, EC 1.3.1.76). Catalysed by uroporphyrin-III C-methyltransferase / precorrin-2 dehydrogenase / sirohydrochlorin ferrochelatase: cobA.
Step 8: Sirohydrochlorin <=> Siroheme. Siroheme + 2 H+ <=> Fe2+ + Sirohydrochlorin (R02864, EC 4.99.1.4). Catalysed by uroporphyrin-III C-methyltransferase / precorrin-2 dehydrogenase / sirohydrochlorin ferrochelatase: cobA.

Reaction sequence 18:
Step 1: Phosphoenolpyruvate + D-Erythrose 4-phosphate <=> 2-Dehydro-3-deoxy-D-arabino-heptonate 7-phosphate. Phosphoenolpyruvate + D-Erythrose 4-phosphate + H2O <=> 2-Dehydro-3-deoxy-D-arabino-heptonate 7-phosphate + Orthophosphate (R01826, EC 2.5.1.54). Catalysed by 3-deoxy-7-phosphoheptulonate synthase: CFI10_03750, CFI10_08890.
Step 2: 2-Dehydro-3-deoxy-D-arabino-heptonate 7-phosphate <=> 3-Dehydroquinate. 2-Dehydro-3-deoxy-D-arabino-heptonate 7-phosphate <=> 3-Dehydroquinate + Orthophosphate (R03083, EC 4.2.3.4). Catalysed by 3-dehydroquinate synthase: CFI10_17170.
Step 3: 3-Dehydroquinate <=> 3-Dehydroshikimate. 3-Dehydroquinate <=> 3-Dehydroshikimate + H2O (R03084, EC 4.2.1.10). Catalysed by 3-dehydroquinate dehydratase II: aroQ (CFI10_05350).
Step 4: 3-Dehydroshikimate <=> Shikimate. Shikimate + NADP+ <=> 3-Dehydroshikimate + NADPH + H+ (R02413, EC 1.1.1.25). Catalysed by shikimate dehydrogenase: CFI10_00100.
Step 5: Shikimate <=> Shikimate 3-phosphate. ATP + Shikimate <=> ADP + Shikimate 3-phosphate (R02412, EC 2.7.1.71). Catalysed by shikimate kinase: CFI10_17175.
Step 6: Shikimate 3-phosphate <=> 5-O-(1-Carboxyvinyl)-3-phosphoshikimate. Phosphoenolpyruvate + Shikimate 3-phosphate <=> Orthophosphate + 5-O-(1-Carboxyvinyl)-3-phosphoshikimate (R03460, EC 2.5.1.19). Catalysed by 3-phosphoshikimate 1-carboxyvinyltransferase: aroA (CFI10_13160); cyclohexadieny/prephenate dehydrogenase / 3-phosphoshikimate 1-carboxyvinyltransferase: CFI10_05745.
Step 7: 5-O-(1-Carboxyvinyl)-3-phosphoshikimate <=> Chorismate. 5-O-(1-Carboxyvinyl)-3-phosphoshikimate <=> Chorismate + Orthophosphate (R01714, EC 4.2.3.5). Catalysed by chorismate synthase: CFI10_10455.

Reaction sequence 19:
Step 1: D-Erythrose 4-phosphate <=> 4-Phospho-D-erythronate. D-Erythrose 4-phosphate + NAD+ + H2O <=> 4-Phospho-D-erythronate + NADH + H+ (R01825, EC 1.2.1.72). Catalysed by D-erythrose 4-phosphate dehydrogenase: gapA (CFI10_17950).
Step 2: 4-Phospho-D-erythronate <=> 2-Oxo-3-hydroxy-4-phosphobutanoate. 4-Phospho-D-erythronate + NAD+ <=> 2-Oxo-3-hydroxy-4-phosphobutanoate + NADH + H+ (R04210, EC 1.1.1.290). Catalysed by erythronate-4-phosphate dehydrogenase: CFI10_12070.
Step 3: 2-Oxo-3-hydroxy-4-phosphobutanoate <=> O-Phospho-4-hydroxy-L-threonine. O-Phospho-4-hydroxy-L-threonine + 2-Oxoglutarate <=> 2-Oxo-3-hydroxy-4-phosphobutanoate + L-Glutamate (R05085, EC 2.6.1.52). Catalysed by phosphoserine aminotransferase: CFI10_05730.
Step 4: O-Phospho-4-hydroxy-L-threonine <=> 2-Amino-3-oxo-4-phosphonooxybutyrate. O-Phospho-4-hydroxy-L-threonine + NAD+ <=> 2-Amino-3-oxo-4-phosphonooxybutyrate + NADH + H+ (R05681, EC 1.1.1.262). Catalysed by 4-hydroxythreonine-4-phosphate dehydrogenase: pdxA (CFI10_03220).
Step 5: 2-Amino-3-oxo-4-phosphonooxybutyrate <=> 3-Amino-2-oxopropyl phosphate. 2-Amino-3-oxo-4-phosphonooxybutyrate <=> 3-Amino-2-oxopropyl phosphate + CO2 (R07406, EC 1.1.1.262). Catalysed by 4-hydroxythreonine-4-phosphate dehydrogenase: pdxA.
Step 6: 3-Amino-2-oxopropyl phosphate <=> Pyridoxine phosphate. 3-Amino-2-oxopropyl phosphate + 1-Deoxy-D-xylulose 5-phosphate <=> Pyridoxine phosphate + Orthophosphate + 2 H2O (R05838, EC 2.6.99.2). Catalysed by pyridoxine 5-phosphate synthase: CFI10_05210.
Step 7: Pyridoxine phosphate <=> Pyridoxal phosphate. Pyridoxine phosphate + Oxygen <=> Hydrogen peroxide + Pyridoxal phosphate (R00278, EC 1.4.3.5). Catalysed by pyridoxamine 5'-phosphate oxidase: pdxH (CFI10_15095).

Reaction sequence 20:
Step 1: D-Fructose 6-phosphate <=> D-Glucosamine 6-phosphate. L-Glutamine + D-Fructose 6-phosphate <=> L-Glutamate + D-Glucosamine 6-phosphate (R00768, EC 2.6.1.16). Catalysed by glutamine---fructose-6-phosphate transaminase (isomerizing): glmS (CFI10_18800).
Step 2: D-Glucosamine 6-phosphate <=> alpha-D-Glucosamine 1-phosphate. alpha-D-Glucosamine 1-phosphate <=> D-Glucosamine 6-phosphate (R02060, EC 5.4.2.10). Catalysed by phosphoglucosamine mutase: CFI10_02675.
Step 3: alpha-D-Glucosamine 1-phosphate <=> N-Acetyl-alpha-D-glucosamine 1-phosphate. Acetyl-CoA + alpha-D-Glucosamine 1-phosphate <=> CoA + N-Acetyl-alpha-D-glucosamine 1-phosphate (R05332, EC 2.3.1.157). Catalysed by bifunctional UDP-N-acetylglucosamine pyrophosphorylase / glucosamine-1-phosphate N-acetyltransferase: glmU (CFI10_18805).
Step 4: N-Acetyl-alpha-D-glucosamine 1-phosphate <=> UDP-N-acetyl-alpha-D-glucosamine. UTP + N-Acetyl-alpha-D-glucosamine 1-phosphate <=> Diphosphate + UDP-N-acetyl-alpha-D-glucosamine (R00416, EC 2.7.7.23). Catalysed by bifunctional UDP-N-acetylglucosamine pyrophosphorylase / glucosamine-1-phosphate N-acetyltransferase: glmU.
Step 5: UDP-N-acetyl-alpha-D-glucosamine <=> UDP-N-acetyl-3-(1-carboxyvinyl)-D-glucosamine. Phosphoenolpyruvate + UDP-N-acetyl-alpha-D-glucosamine <=> UDP-N-acetyl-3-(1-carboxyvinyl)-D-glucosamine + Orthophosphate (R00660, EC 2.5.1.7). Catalysed by UDP-N-acetylglucosamine 1-carboxyvinyltransferase: murA (CFI10_03400).
Step 6: UDP-N-acetyl-3-(1-carboxyvinyl)-D-glucosamine <=> UDP-N-acetylmuramate. UDP-N-acetylmuramate + NAD+ <=> UDP-N-acetyl-3-(1-carboxyvinyl)-D-glucosamine + NADH + H+ (R03191, EC 1.3.1.98). Catalysed by UDP-N-acetylmuramate dehydrogenase: CFI10_08805. Alternatively: UDP-N-acetylmuramate + NADP+ <=> UDP-N-acetyl-3-(1-carboxyvinyl)-D-glucosamine + NADPH + H+ (R03192, EC 1.3.1.98). Catalysed by UDP-N-acetylmuramate dehydrogenase: CFI10_08805.

Reaction sequence 21:
Step 1: Chorismate <=> Anthranilate. Chorismate + Ammonia <=> Anthranilate + Pyruvate + H2O (R00985, EC 4.1.3.27). Catalysed by anthranilate synthase component I: CFI10_17380; anthranilate synthase component II: CFI10_17385. Alternatively: Chorismate + L-Glutamine <=> Anthranilate + Pyruvate + L-Glutamate (R00986, EC 4.1.3.27). Catalysed by anthranilate synthase component I: CFI10_17380; anthranilate synthase component II: CFI10_17385.
Step 2: Anthranilate <=> N-(5-Phospho-D-ribosyl)anthranilate. N-(5-Phospho-D-ribosyl)anthranilate + Diphosphate <=> Anthranilate + 5-Phospho-alpha-D-ribose 1-diphosphate (R01073, EC 2.4.2.18). Catalysed by anthranilate phosphoribosyltransferase: trpD (CFI10_05505).
Step 3: N-(5-Phospho-D-ribosyl)anthranilate <=> 1-(2-Carboxyphenylamino)-1-deoxy-D-ribulose 5-phosphate (R03509, EC 5.3.1.24). Catalysed by phosphoribosylanthranilate isomerase: CFI10_10375.
Step 4: 1-(2-Carboxyphenylamino)-1-deoxy-D-ribulose 5-phosphate <=> Indoleglycerol phosphate. 1-(2-Carboxyphenylamino)-1-deoxy-D-ribulose 5-phosphate <=> Indoleglycerol phosphate + CO2 + H2O (R03508, EC 4.1.1.48). Catalysed by indole-3-glycerol phosphate synthase: CFI10_05510.

The pathway described above: Metabolic pathways - Marinobacterium iners
KEGG pathway mgeo01100
